One subsystem of AGORA2 Streptococcus pneumoniae ATCC 700669, a genome-scale metabolic model of Streptococcus pneumoniae ATCC 700669, version 2.01: 21 reactions and 1 gene.

reaction | equation | compartment | EC | gene rule | PMID
oxidoreductase | 2-Octaprenyl-3-methyl-6-methoxy-1,4-benzoquinone + NADPH + O2 -> H2O + NADP+ + 2-Octaprenyl-3-methyl-5-hydroxy-6-methoxy-1,4-benzoquinone | cytosol | 1.14.13.- | - | -
3-demethylubiquinone-9 3-o-methyltransferase | S-Adenosyl-L-methionine + 2-Octaprenyl-3-methyl-5-hydroxy-6-methoxy-1,4-benzoquinone <-> S-Adenosyl-L-homocysteine + Ubiquinone-8 | cytosol | 2.1.1.64 | - | -
S-adenosylmethione:2-demthylmenaquinone methyltransferase (menaquinone 7), reversed | S-Adenosyl-L-homocysteine + H+ + Menaquinone 7 -> 2-Demethylmenaquinone 7 + S-Adenosyl-L-methionine | cytosol | 2.1.1.163 | - | -
1,4-dihydroxy-2-naphthoate polyprenyltransferase | 2-Demethylmenaquinone 7 + CO2 + NADH + Diphosphate -> 1,4-Dihydroxy-2-naphthoate + all-trans-Heptaprenyl diphosphate + NAD+ | cytosol | 2.5.1.74 | - | -
1,4-dihydroxy-2-naphthoate octaprenyltransferase | 1,4-Dihydroxy-2-naphthoate + H+ + all-trans-Octaprenyl diphosphate -> 2-Demethylmenaquinol 8 + CO2 + Diphosphate | cytosol | 2.5.1.74 | - | -
S-adenosylmethione:2-demthylmenaquinone methyltransferase (menaquinone 8) | 2-Demethylmenaquinone 8 + S-Adenosyl-L-methionine <-> S-Adenosyl-L-homocysteine + H+ + Menaquinone 8 | cytosol | - | 561276.4.1676.peg | -
3-Dimethylubiquinonol 3-methyltransferase | 2-Octaprenyl-3-methyl-5-hydroxy-6-methoxy-1,4-benzoquinol + S-Adenosyl-L-methionine -> S-Adenosyl-L-homocysteine + H+ + Ubiquinol-8 | cytosol | 2.1.1.64 | - | -
2-octaprenyl-6-hydroxyphenol methylase | 2-Octaprenyl-6-hydroxyphenol + S-Adenosyl-L-methionine -> 2-Octaprenyl-6-methoxyphenol + S-Adenosyl-L-homocysteine + H+ | cytosol | 2.1.1.222, 2.1.1.64 | - | -
2-octaprenyl-6-methoxyphenol hydroxylase | 2-Octaprenyl-6-methoxyphenol + O2 -> 2-Octaprenyl-6-methoxy-1,4-benzoquinone + H2O | cytosol | 1.14.13.- | - | -
2-octaprenyl-6-methoxyphenol hydroxylase (anaerobic) | 2-Octaprenyl-6-methoxyphenol + 2 ATP + 3 H2O + NAD+ -> 2-Octaprenyl-6-methoxy-1,4-benzoquinol + 2 ADP + 3 H+ + NADH + 2 phosphate | cytosol | 1.14.13.- | - | -
2-Octaprenyl-6-methoxy-benzoquinol methylase | 2-Octaprenyl-6-methoxy-1,4-benzoquinol + S-Adenosyl-L-methionine -> 2-Octaprenyl-3-methyl-6-methoxy- 1,4-benzoquinol + S-Adenosyl-L-homocysteine + H+ | cytosol | 2.1.1.201 | - | -
2-Octaprenyl-3-methyl-6-methoxy-1,4-benzoquinol hydroxylase (anaerobic) | 2-Octaprenyl-3-methyl-6-methoxy- 1,4-benzoquinol + 2 ATP + 3 H2O + NAD+ -> 2-Octaprenyl-3-methyl-5-hydroxy-6-methoxy-1,4-benzoquinol + 2 ADP + 3 H+ + NADH + 2 phosphate | cytosol | 1.14.13.- | - | -
Chorismate pyruvate lyase | chorismate -> 4-hydroxybenzoate + Pyruvate | cytosol | 4.1.3.40 | - | -
Hydroxybenzoate octaprenyltransferase | 4-hydroxybenzoate + all-trans-Octaprenyl diphosphate -> 3-Octaprenyl-4-hydroxybenzoate + Diphosphate | cytosol | 2.5.1.39 | - | -
Octaprenyl-hydroxybenzoate decarboxylase | 3-Octaprenyl-4-hydroxybenzoate + H+ -> 2-Octaprenylphenol + CO2 | cytosol | 4.1.1.- | - | -
2-Octaprenylphenol hydroxylase (anaerobic) | 2-Octaprenylphenol + 2 ATP + 3 H2O + NAD+ -> 2-Octaprenyl-6-hydroxyphenol + 2 ADP + 3 H+ + NADH + 2 phosphate | cytosol | - | - | -
2 succinyl 6 hydroxy 2 4 cyclohexadiene 1 carboxylate synthase | 2-Oxoglutarate + H+ + Isochorismate <-> 2-Succinyl-6-hydroxy-2,4-cyclohexadiene-1-carboxylate + CO2 + Pyruvate | cytosol | 4.2.99.20, 2.2.1.9 | - | -
O-succinylbenzoate-CoA synthase | 2-Succinyl-6-hydroxy-2,4-cyclohexadiene-1-carboxylate -> H2O + o-Succinylbenzoate | cytosol | 4.2.1.- | - | -
o-succinylbenzoate-CoA ligase | ATP + CoA + o-Succinylbenzoate -> AMP + Diphosphate + O-Succinylbenzoyl-CoA | cytosol | 6.2.1.26 | - | -
naphthoate synthase | O-Succinylbenzoyl-CoA -> CoA + 1,4-Dihydroxy-2-naphthoate | cytosol | 4.1.3.36 | - | -
isochorismate synthase | chorismate <-> Isochorismate | cytosol | 5.4.99.6 | - | -

Subsystem: Ubiquinone and other terpenoid-quinone biosynthesis